Glycerophospholipid metabolism in Staphylococcus aureus M1092 (part 2 of 2)
Subsystem of AGORA2 Staphylococcus aureus M1092, a genome-scale metabolic model of Staphylococcus aureus M1092, version 2.01. It holds 160 reactions and 22 genes.

- CDP-1,2-diisotetradecanoylglycerol (12-methyl-tridecanoyl, iso-C14) + Glycerol 3-phosphate => CMP + H+ + Phosphatidylglycerophosphate (12-methyltridecanoyl, iso-C14) in the cytosol. isotetradecanoyl-CDPdiacylglycerolsn-glycerol-3-phosphate 3-phosphatidyltransferase (EC 2.7.8.5), encoded by U5M_RS13570. MetaNetX MNXR28718.
- Glycerol 3-phosphate + H+ + fa3coa,Iso-C15:0 CoA Isopentadecanoyl-CoA => 1-isopentadecanoyl-sn-glycerol 3-phosphate (13-methyl-tetradecanoyl, iso-C15) + CoA in the cytosol. isopentadecanoyl-glycerol-3-phosphate O-acyltransferase (EC 2.3.1.15), encoded by U5M_RS13295 and U5M_RS13920. MetaNetX MNXR28665.
- 1-isopentadecanoyl-sn-glycerol 3-phosphate (13-methyl-tetradecanoyl, iso-C15) + fa3coa,Iso-C15:0 CoA Isopentadecanoyl-CoA => CoA + H+ + 1,2-diisopentadecanoyl-sn-glycerol 3-phosphate (13-methyl-tetradecanoyl, iso-C15) in the cytosol. isopentadecanoyl-1-acylglycerol-3-phosphate O-acyltransferase (EC 2.3.1.51), encoded by U5M_RS15715. MetaNetX MNXR28674.
- CTP + H+ + 1,2-diisopentadecanoyl-sn-glycerol 3-phosphate (13-methyl-tetradecanoyl, iso-C15) => CDP-1,2-diisopentadecanoylglycerol (13-methyl-tetradecanoyl, iso-C15) + Diphosphate in the cytosol. isopentadecanoyl-phosphatidate cytidylyltransferase (EC 2.7.7.41), encoded by U5M_RS13460. MetaNetX MNXR80504.
- CDP-1,2-diisopentadecanoylglycerol (13-methyl-tetradecanoyl, iso-C15) + Glycerol 3-phosphate => CMP + H+ + Phosphatidylglycerophosphate (13-methyltetradecanoyl, iso-C15) in the cytosol. isopentadecanoyl-CDPdiacylglycerolsn-glycerol-3-phosphate 3-phosphatidyltransferase (EC 2.7.8.5), encoded by U5M_RS13570. MetaNetX MNXR28719.
- Glycerol 3-phosphate + H+ + fa6coa,Iso-C16:0 CoA Isohexadecanoyl-CoA => 1-isohexadecanoyl-sn-glycerol 3-phosphate (14-methyl-pentadecanoyl, iso-C16) + CoA in the cytosol. isohexadecanoyl-glycerol-3-phosphate O-acyltransferase (EC 2.3.1.15), encoded by U5M_RS13920 and U5M_RS13295. MetaNetX MNXR28667.
- 1-isohexadecanoyl-sn-glycerol 3-phosphate (14-methyl-pentadecanoyl, iso-C16) + fa6coa,Iso-C16:0 CoA Isohexadecanoyl-CoA => CoA + H+ + 1,2-diisohexadecanoyl-sn-glycerol 3-phosphate (14-methyl-pentadecanoyl, iso-C16) in the cytosol. isohexadecanoyl-1-acylglycerol-3-phosphate O-acyltransferase (EC 2.3.1.51), encoded by U5M_RS15715. MetaNetX MNXR28676.
- CTP + H+ + 1,2-diisohexadecanoyl-sn-glycerol 3-phosphate (14-methyl-pentadecanoyl, iso-C16) => CDP-1,2-diisohexadecanoylglycerol (14-methyl-pentadecanoyl, iso-C16) + Diphosphate in the cytosol. isohexadecanoyl-phosphatidate cytidylyltransferase (EC 2.7.7.41), encoded by U5M_RS13460. MetaNetX MNXR80506.
- CDP-1,2-diisohexadecanoylglycerol (14-methyl-pentadecanoyl, iso-C16) + Glycerol 3-phosphate => CMP + H+ + Phosphatidylglycerophosphate (14-methylpentadecanoyl, iso-C16) in the cytosol. isohexadecanoyl-CDPdiacylglycerolsn-glycerol-3-phosphate 3-phosphatidyltransferase (EC 2.7.8.5), encoded by U5M_RS13570. MetaNetX MNXR28721.
- Glycerol 3-phosphate + fa11coa, Iso-C17:0 CoA Isoheptadecanoyl-CoA => 1-isoheptadecanoyl-sn-glycerol 3-phosphate (15-methyl-hexadecanoyl, iso-C17) + CoA in the cytosol. isoheptadecanoyl-glycerol-3-phosphate O-acyltransferase (EC 2.3.1.15), encoded by U5M_RS13920 and U5M_RS13295. MetaNetX MNXR28662.
- 1-isoheptadecanoyl-sn-glycerol 3-phosphate (15-methyl-hexadecanoyl, iso-C17) + fa11coa, Iso-C17:0 CoA Isoheptadecanoyl-CoA => CoA + 1,2-diisoheptadecanoyl-sn-glycerol 3-phosphate (15-methyl-hexadecanoyl, iso-C17) in the cytosol. isoheptadecanoyl-1-acylglycerol-3-phosphate O-acyltransferase (EC 2.3.1.51), encoded by U5M_RS15715. MetaNetX MNXR28672.
- CTP + H+ + 1,2-diisoheptadecanoyl-sn-glycerol 3-phosphate (15-methyl-hexadecanoyl, iso-C17) => CDP-1,2-diisoheptadecanoylglycerol (15-methyl-hexadecanoyl, iso-C17) + Diphosphate in the cytosol. isoheptadecanoyl-phosphatidate cytidylyltransferase (EC 2.7.7.41), encoded by U5M_RS13460. MetaNetX MNXR80501.
- CDP-1,2-diisoheptadecanoylglycerol (15-methyl-hexadecanoyl, iso-C17) + Glycerol 3-phosphate => CMP + H+ + Phosphatidylglycerophosphate (15-methyl-hexadecanoyl, iso-C17) in the cytosol. isoheptadecanoyl-CDPdiacylglycerolsn-glycerol-3-phosphate 3-phosphatidyltransferase (EC 2.7.8.5), encoded by U5M_RS13570. MetaNetX MNXR28716.
- H2O + Phosphatidylglycerophosphate (15-methyl-hexadecanoyl, iso-C17) => Phosphatidylglycerol (15-methyl-hexadecanoyl, iso-C17) + phosphate in the cytosol. isoheptadecanoyl-Phosphatidylglycerophosphate phosphohydrolase (EC 3.1.3.27), no gene assigned. MetaNetX MNXR28722.
- CDP-1,2-diisoheptadecanoylglycerol (15-methyl-hexadecanoyl, iso-C17) + L-serine => CMP + H+ + Phosphatidylserine (15-methyl-hexadecanoyl, iso-C17) in the cytosol. isoheptadecanoyl-CDPdiacylglycerol-serine O-phosphatidyltransferase (EC 2.7.8.8), no gene assigned. MetaNetX MNXR28683.
- H+ + Phosphatidylserine (15-methyl-hexadecanoyl, iso-C17) => CO2 + Phosphatidylethanolamine (15-methyl-hexadecanoyl, iso-C17) in the cytosol. isoheptadecanoyl-phosphatidylserine decarboxylase (EC 4.1.1.65), no gene assigned. MetaNetX MNXR28689.
- H2O + 1,2-diisoheptadecanoyl-sn-glycerol 3-phosphate (15-methyl-hexadecanoyl, iso-C17) => 1,2-Diisoheptadecanoyl-sn-glycerol + phosphate in the cytosol. isoheptadecanoyl-phosphatidic acid phosphatase (EC 3.1.3.4), no gene assigned. MetaNetX MNXR28695.
- 1,2-Diisoheptadecanoyl-sn-glycerol + ATP => ADP + H+ + 1,2-diisoheptadecanoyl-sn-glycerol 3-phosphate (15-methyl-hexadecanoyl, iso-C17) in the cytosol. isoheptadecanoyl-Diacylglycerol kinase (EC 2.7.1.107), encoded by U5M_RS14960. MetaNetX MNXR28710.
- CTP + Glycerol 3-phosphate + H+ => CDPglycerol + Diphosphate in the cytosol. glycerol-3-phosphate cytidylyltransferase (EC 2.7.7.39), encoded by U5M_RS10400. MetaNetX MNXR99874.
- Glycerol 3-phosphate + NAD+ <=> Dihydroxyacetone phosphate + H+ + NADH in the cytosol. Glycerol-3-Phosphate Dehydrogenase (NAD) (EC 1.1.1.94), encoded by U5M_RS14500. MetaNetX MNXR2438.
- Dihydroxyacetone phosphate + H2O => glycerone + phosphate in the cytosol. Alkaline Phosphatase (EC 3.1.3.1), encoded by U5M_RS06940. MetaNetX MNXR662.
- Glycerol 3-phosphate + NADP+ => Dihydroxyacetone phosphate + H+ + NADPH in the cytosol. glycerol-3-phosphate dehydrogenase (NADP) (EC 1.1.1.94), encoded by U5M_RS14500. Rhea 11099; KEGG R00844; MetaNetX MNXR99877.
- Glycerol 3-phosphate + Ubiquinone-8 => Dihydroxyacetone phosphate + Ubiquinol-8 in the cytosol. glycerol-3-phosphate dehydrogenase (ubiquinone-8) (EC 1.1.99.5), encoded by U5M_RS13655. MetaNetX MNXR69074.
- Glycerol 3-phosphate + Menaquinone 8 => Dihydroxyacetone phosphate + Menaquinol 8 in the cytosol. glycerol-3-phosphate dehydrogenase (menaquinone-8) (EC 1.1.99.5), encoded by U5M_RS13655. MetaNetX MNXR26706.
- 2-Demethylmenaquinone 8 + Glycerol 3-phosphate => 2-Demethylmenaquinol 8 + Dihydroxyacetone phosphate in the cytosol. glycerol-3-phosphate dehydrogenase (demethylmenaquinone-8) (EC 1.1.99.5), encoded by U5M_RS13655. MetaNetX MNXR69075.
- FAD + Glycerol 3-phosphate => Dihydroxyacetone phosphate + FADH2 in the cytosol. glycerol 3 phosphate dehydrogenase FAD irreversible, encoded by U5M_RS13655.
- CDP-1,2-dioctadecanoylglycerol + L-serine => CMP + H+ + phosphatidylserine (dioctadecanoyl, n-C18:0) in the cytosol. Phosphatidylserine syntase (n-C18:0) (EC 2.7.8.8), no gene assigned. MetaNetX MNXR69817.
- H+ + phosphatidylserine (dioctadecanoyl, n-C18:0) => CO2 + phosphatidylethanolamine (dioctadecanoyl, n-C18:0) in the cytosol. Phosphatidylserine decarboxylase (n-C18:0) (EC 4.1.1.65), no gene assigned. MetaNetX MNXR69806.
- 1,2-Dianteisopentadecanoyl-sn-glycerol + UDPglucose <=> H+ + Monoglucosyl-1,2 dianteisopentadecanoylglycerol + UDP in the cytosol. anteisopentadecanoyl-UDP-glucosyltransferase (monoglucosyl), encoded by U5M_RS11975. MetaNetX MNXR80532.
- Monoglucosyl-1,2 dianteisopentadecanoylglycerol + UDPglucose <=> Diglucosyl-1,2 dianteisopentadecanoylglycerol + H+ + UDP in the cytosol. anteisopentadecanoyl-UDP-glucosyltransferase (diglucosyl), encoded by U5M_RS11975. MetaNetX MNXR80523.
- ATP + CoA + Pimelate => AMP + Pimeloyl-CoA + Diphosphate in the cytosol. 6-carboxyhexanoate-CoA ligase (EC 6.2.1.14), no gene assigned. MetaNetX MNXR1141.
- 1,2-Diacyl-sn-glycerol (didodecanoyl, n-C12:0) + ATP => ADP + H+ + 1,2-didodecanoyl-sn-glycerol 3-phosphate in the cytosol. diacylglycerol kinase (n-C12:0) (EC 2.7.1.107), encoded by U5M_RS14960. MetaNetX MNXR94179.
- 1,2-Diacyl-sn-glycerol (ditetradecanoyl, n-C14:0) + ATP => ADP + H+ + 1,2-ditetradecanoyl-sn-glycerol 3-phosphate in the cytosol. diacylglycerol kinase (n-C14:0) (EC 2.7.1.107), encoded by U5M_RS14960. MetaNetX MNXR94180.
- 1,2-Diacyl-sn-glycerol (ditetradec-7-enoyl, n-C14:1) + ATP => ADP + H+ + 1,2-ditetradec-7-enoyl-sn-glycerol 3-phosphate in the cytosol. diacylglycerol kinase (n-C14:1) (EC 2.7.1.107), encoded by U5M_RS14960. MetaNetX MNXR94181.
- 1,2-Diacyl-sn-glycerol (dihexadecanoyl, n-C16:0) + ATP => ADP + H+ + 1,2-dihexadecanoyl-sn-glycerol 3-phosphate in the cytosol. diacylglycerol kinase (n-C16:0) (EC 2.7.1.107), encoded by U5M_RS14960. MetaNetX MNXR82117.
- 1,2-Diacyl-sn-glycerol (dihexadec-9-enoyl, n-C16:1) + ATP => ADP + H+ + 1,2-dihexadec-9-enoyl-sn-glycerol 3-phosphate in the cytosol. diacylglycerol kinase (n-C16:1) (EC 2.7.1.107), encoded by U5M_RS14960. MetaNetX MNXR94182.
- 1,2-Diacyl-sn-glycerol (dioctadec-11-enoyl, n-C18:1) + ATP => ADP + H+ + 1,2-dioctadec-11-enoyl-sn-glycerol 3-phosphate in the cytosol. diacylglycerol kinase (n-C18:1) (EC 2.7.1.107), encoded by U5M_RS14960. MetaNetX MNXR94184.
- sn-Glycero-3-phosphocholine + H2O => Choline + Glycerol 3-phosphate + H+ in the cytosol. Glycerophosphodiester Phosphodiesterase (Glycerophosphocholine) (EC 3.1.4.2, 3.1.4.46), encoded by (U5M_RS12480 or U5M_RS07535) or (U5M_RS15685 or U5M_RS11695 or U5M_RS08420). Rhea 16064; KEGG R01030; MetaNetX MNXR100410.
- 1,2-Dianteisopentadecanoyl-sn-glycerol + ATP => ADP + H+ + 1,2-dianteisopentadecanoyl-sn-glycerol 3-phosphate (12-methyl-tetradecanoyl, anteiso-C15) in the cytosol. anteisopentadecanoyl-Diacylglycerol kinase (EC 2.7.1.107), encoded by U5M_RS14960. MetaNetX MNXR28714.
- 1,2-Diisohexadecanoyl-sn-glycerol + ATP => ADP + H+ + 1,2-diisohexadecanoyl-sn-glycerol 3-phosphate (14-methyl-pentadecanoyl, iso-C16) in the cytosol. isohexadecanoyl-Diacylglycerol kinase (EC 2.7.1.107), encoded by U5M_RS14960. MetaNetX MNXR28715.
- 1,2-Diisopentadecanoyl-sn-glycerol + ATP => ADP + H+ + 1,2-diisopentadecanoyl-sn-glycerol 3-phosphate (13-methyl-tetradecanoyl, iso-C15) in the cytosol. isopentadecanoyl-Diacylglycerol kinase (EC 2.7.1.107), encoded by U5M_RS14960. MetaNetX MNXR28713.
- 1,2-Diisotetradecanoyl-sn-glycerol + ATP => ADP + H+ + 1,2-diisotetradecanoyl-sn-glycerol 3-phosphate (12-methyl-tridecanoyl, iso-C14) in the cytosol. isotetradecanoyl-Diacylglycerol kinase (EC 2.7.1.107), encoded by U5M_RS14960. MetaNetX MNXR28712.
- 1-Acyl-sn-glycero-3-phosphoethanolamine (n-C12:0) + H2O => laurate + sn-Glycero-3-phosphoethanolamine + H+ in the cytosol. Lysophospholipase L1 (2-acylglycerophosphoethanolamine, n-C12:0) (EC 3.1.1.5), encoded by U5M_RS13660 or U5M_RS15895. MetaNetX MNXR94194.
- sn-Glycero-3-phosphoethanolamine + H2O => Ethanolamine + Glycerol 3-phosphate + H+ in the cytosol. Glycerophosphodiester phosphodiesterase (Glycerophosphoethanolamine) (EC 3.1.4.46), encoded by (U5M_RS07535 or U5M_RS12480) or (U5M_RS15685 or U5M_RS11695 or U5M_RS08420). MetaNetX MNXR2803.
- 1-Acyl-sn-glycero-3-phosphoethanolamine (n-C14:0) + H2O => sn-Glycero-3-phosphoethanolamine + H+ + tetradecanoate (n-C14:0) in the cytosol. Lysophospholipase L1 (2-acylglycerophosphoethanolamine, n-C14:0) (EC 3.1.1.5), encoded by U5M_RS15895 or U5M_RS13660. MetaNetX MNXR3277.
- 1-Acyl-sn-glycero-3-phosphoethanolamine (n-C14:1) + H2O => sn-Glycero-3-phosphoethanolamine + H+ + tetradecenoate (n-C14:1) in the cytosol. Lysophospholipase L1 (2-acylglycerophosphoethanolamine, n-C14:1) (EC 3.1.1.5), encoded by U5M_RS15895 or U5M_RS13660. MetaNetX MNXR94195.
- 1-Acyl-sn-glycero-3-phosphoethanolamine (n-C16:0) + H2O => sn-Glycero-3-phosphoethanolamine + H+ + Hexadecanoate (n-C16:0) in the cytosol. Lysophospholipase L1 (2-acylglycerophosphoethanolamine, n-C16:0) (EC 3.1.1.5), encoded by U5M_RS15895 or U5M_RS13660. MetaNetX MNXR3279.
- 1-Acyl-sn-glycero-3-phosphoethanolamine (n-C16:1) + H2O => sn-Glycero-3-phosphoethanolamine + H+ + Hexadecenoate (n-C16:1) in the cytosol. Lysophospholipase L1 (2-acylglycerophosphoethanolamine, n-C16:1) (EC 3.1.1.5), encoded by U5M_RS15895 or U5M_RS13660. MetaNetX MNXR94196.
- 1-Acyl-sn-glycero-3-phosphoethanolamine (n-C18:0) + H2O => sn-Glycero-3-phosphoethanolamine + H+ + octadecanoate (n-C18:0) in the cytosol. Lysophospholipase L1 (2-acylglycerophosphoethanolamine, n-C18:0) (EC 3.1.1.5), encoded by U5M_RS13660 or U5M_RS15895. MetaNetX MNXR80382.
- 1-Acyl-sn-glycero-3-phosphoethanolamine (n-C18:1) + H2O => sn-Glycero-3-phosphoethanolamine + H+ + octadecenoate (n-C18:1) in the cytosol. Lysophospholipase L1 (2-acylglycerophosphoethanolamine, n-C18:1) (EC 3.1.1.5), encoded by U5M_RS15895 or U5M_RS13660. MetaNetX MNXR80383.
- 1-Acyl-sn-glycero-3-phosphoglycerol (n-C12:0) + H2O => laurate + Glycerophosphoglycerol + H+ in the cytosol. Lysophospholipase L1 (2-acylglycerophosphoglycerol, n-C12:0) (EC 3.1.1.5), encoded by U5M_RS15895 or U5M_RS13660. MetaNetX MNXR94197.
- Glycerophosphoglycerol + H2O => Glycerol 3-phosphate + Glycerol + H+ in the cytosol. Glycerophosphodiester phosphodiesterase (Glycerophosphoglycerol) (EC 3.1.4.46), encoded by (U5M_RS12480 or U5M_RS07535) or (U5M_RS11695 or U5M_RS15685 or U5M_RS08420). MetaNetX MNXR69183.
- 1-Acyl-sn-glycero-3-phosphoglycerol (n-C14:0) + H2O => Glycerophosphoglycerol + H+ + tetradecanoate (n-C14:0) in the cytosol. Lysophospholipase L1 (2-acylglycerophosphoglycerol, n-C14:0) (EC 3.1.1.5), encoded by U5M_RS15895 or U5M_RS13660. MetaNetX MNXR94198.
- 1-Acyl-sn-glycero-3-phosphoglycerol (n-C14:1) + H2O => Glycerophosphoglycerol + H+ + tetradecenoate (n-C14:1) in the cytosol. Lysophospholipase L1 (2-acylglycerophosphoglycerol, n-C14:1) (EC 3.1.1.5), encoded by U5M_RS15895 or U5M_RS13660. MetaNetX MNXR94199.
- 1-Acyl-sn-glycero-3-phosphoglycerol (n-C16:0) + H2O => Glycerophosphoglycerol + H+ + Hexadecanoate (n-C16:0) in the cytosol. Lysophospholipase L1 (2-acylglycerophosphoglycerol, n-C16:0) (EC 3.1.1.5), encoded by U5M_RS13660 or U5M_RS15895. MetaNetX MNXR94200.
- 1-Acyl-sn-glycero-3-phosphoglycerol (n-C16:1) + H2O => Glycerophosphoglycerol + H+ + Hexadecenoate (n-C16:1) in the cytosol. Lysophospholipase L1 (2-acylglycerophosphoglycerol, n-C16:1) (EC 3.1.1.5), encoded by U5M_RS13660 or U5M_RS15895. MetaNetX MNXR94201.
- 1-Acyl-sn-glycero-3-phosphoglycerol (n-C18:0) + H2O => Glycerophosphoglycerol + H+ + octadecanoate (n-C18:0) in the cytosol. Lysophospholipase L1 (2-acylglycerophosphoglycerol, n-C18:0) (EC 3.1.1.5), encoded by U5M_RS13660 or U5M_RS15895. MetaNetX MNXR94202.
- 1-Acyl-sn-glycero-3-phosphoglycerol (n-C18:1) + H2O => Glycerophosphoglycerol + H+ + octadecenoate (n-C18:1) in the cytosol. Lysophospholipase L1 (2-acylglycerophosphoglycerol, n-C18:1) (EC 3.1.1.5), encoded by U5M_RS13660 or U5M_RS15895. MetaNetX MNXR69346.
- 2-dodecanoyl-sn-glycerol 3-phosphate + H2O => laurate + Glycerol 3-phosphate + 2 H+ in the cytosol. Lysophospholipase L2 (2-acylglycerophosphotidate, n-C12:0) (EC 3.1.1.5), encoded by U5M_RS15895 or U5M_RS13660. MetaNetX MNXR69347.
- 2-tetradecanoyl-sn-glycerol 3-phosphate + H2O => Glycerol 3-phosphate + 2 H+ + tetradecanoate (n-C14:0) in the cytosol. Lysophospholipase L2 (2-acylglycerophosphotidate, n-C14:0) (EC 3.1.1.5), encoded by U5M_RS13660 or U5M_RS15895. MetaNetX MNXR69348.
- 2-tetradec-7-enoyl-sn-glycerol 3-phosphate + H2O => Glycerol 3-phosphate + 2 H+ + tetradecenoate (n-C14:1) in the cytosol. Lysophospholipase L2 (2-acylglycerophosphotidate, n-C14:1) (EC 3.1.1.5), encoded by U5M_RS13660 or U5M_RS15895. MetaNetX MNXR69349.
- 2-hexadecanoyl-sn-glycerol 3-phosphate + H2O => Glycerol 3-phosphate + 2 H+ + Hexadecanoate (n-C16:0) in the cytosol. Lysophospholipase L2 (2-acylglycerophosphotidate, n-C16:0) (EC 3.1.1.5), encoded by U5M_RS13660 or U5M_RS15895. MetaNetX MNXR83224.
- 2-hexadec-9-enoyl-sn-glycerol 3-phosphate + H2O => Glycerol 3-phosphate + 2 H+ + Hexadecenoate (n-C16:1) in the cytosol. Lysophospholipase L2 (2-acylglycerophosphotidate, n-C16:1) (EC 3.1.1.5), encoded by U5M_RS15895 or U5M_RS13660. MetaNetX MNXR80385.
- 2-octadecanoyl-sn-glycerol 3-phosphate + H2O => Glycerol 3-phosphate + 2 H+ + octadecanoate (n-C18:0) in the cytosol. Lysophospholipase L2 (2-acylglycerophosphotidate, n-C18:0) (EC 3.1.1.5), encoded by U5M_RS13660 or U5M_RS15895. MetaNetX MNXR83225.
- 2-octadec-11-enoyl-sn-glycerol 3-phosphate + H2O => Glycerol 3-phosphate + 2 H+ + octadecenoate (n-C18:1) in the cytosol. Lysophospholipase L2 (2-acylglycerophosphotidate, n-C18:1) (EC 3.1.1.5), encoded by U5M_RS13660 or U5M_RS15895. MetaNetX MNXR69352.
- 2-Acyl-sn-glycero-3-phosphoethanolamine (n-C12:0) + H2O => laurate + sn-Glycero-3-phosphoethanolamine + H+ in the cytosol. Lysophospholipase L2 (2-acylglycerophosphoethanolamine, n-C12:0) (EC 3.1.1.5), encoded by U5M_RS13660 or U5M_RS15895. MetaNetX MNXR94217.
- 2-Acyl-sn-glycero-3-phosphoethanolamine (n-C14:0) + H2O => sn-Glycero-3-phosphoethanolamine + H+ + tetradecanoate (n-C14:0) in the cytosol. Lysophospholipase L2 (2-acylglycerophosphoethanolamine, n-C14:0) (EC 3.1.1.5), encoded by U5M_RS13660 or U5M_RS15895. MetaNetX MNXR3312.
- 2-Acyl-sn-glycero-3-phosphoethanolamine (n-C14:1) + H2O => sn-Glycero-3-phosphoethanolamine + H+ + tetradecenoate (n-C14:1) in the cytosol. Lysophospholipase L2 (2-acylglycerophosphoethanolamine, n-C14:1) (EC 3.1.1.5), encoded by U5M_RS15895 or U5M_RS13660. MetaNetX MNXR94218.
- 2-Acyl-sn-glycero-3-phosphoethanolamine (n-C16:0) + H2O => sn-Glycero-3-phosphoethanolamine + H+ + Hexadecanoate (n-C16:0) in the cytosol. Lysophospholipase L2 (2-acylglycerophosphoethanolamine, n-C16:0) (EC 3.1.1.5), encoded by U5M_RS15895 or U5M_RS13660. MetaNetX MNXR69370.
- 2-Acyl-sn-glycero-3-phosphoethanolamine (n-C16:1) + H2O => sn-Glycero-3-phosphoethanolamine + H+ + Hexadecenoate (n-C16:1) in the cytosol. Lysophospholipase L2 (2-acylglycerophosphoethanolamine, n-C16:1) (EC 3.1.1.5), encoded by U5M_RS13660 or U5M_RS15895. MetaNetX MNXR94219.
- 2-Acyl-sn-glycero-3-phosphoethanolamine (n-C18:0) + H2O => sn-Glycero-3-phosphoethanolamine + H+ + octadecanoate (n-C18:0) in the cytosol. Lysophospholipase L2 (2-acylglycerophosphoethanolamine, n-C18:0) (EC 3.1.1.5), encoded by U5M_RS13660 or U5M_RS15895. MetaNetX MNXR69371.
- 2-Acyl-sn-glycero-3-phosphoethanolamine (n-C18:1) + H2O => sn-Glycero-3-phosphoethanolamine + H+ + octadecenoate (n-C18:1) in the cytosol. Lysophospholipase L2 (2-acylglycerophosphoethanolamine, n-C18:1) (EC 3.1.1.5), encoded by U5M_RS15895 or U5M_RS13660. MetaNetX MNXR94220.
- 2-Acyl-sn-glycero-3-phosphoglycerol (n-C12:0) + H2O => laurate + Glycerophosphoglycerol + H+ in the cytosol. Lysophospholipase L2 (2-acylglycerophosphoglycerol, n-C12:0) (EC 3.1.1.5), encoded by U5M_RS15895 or U5M_RS13660. MetaNetX MNXR94221.
- 2-Acyl-sn-glycero-3-phosphoglycerol (n-C14:0) + H2O => Glycerophosphoglycerol + H+ + tetradecanoate (n-C14:0) in the cytosol. Lysophospholipase L2 (2-acylglycerophosphoglycerol, n-C14:0) (EC 3.1.1.5), encoded by U5M_RS15895 or U5M_RS13660. MetaNetX MNXR94222.
- 2-Acyl-sn-glycero-3-phosphoglycerol (n-C14:1) + H2O => Glycerophosphoglycerol + H+ + tetradecenoate (n-C14:1) in the cytosol. Lysophospholipase L2 (2-acylglycerophosphoglycerol, n-C14:1) (EC 3.1.1.5), encoded by U5M_RS15895 or U5M_RS13660. MetaNetX MNXR94223.
- 2-Acyl-sn-glycero-3-phosphoglycerol (n-C16:0) + H2O => Glycerophosphoglycerol + H+ + Hexadecanoate (n-C16:0) in the cytosol. Lysophospholipase L2 (2-acylglycerophosphoglycerol, n-C16:0) (EC 3.1.1.5), encoded by U5M_RS15895 or U5M_RS13660. MetaNetX MNXR94224.
- 2-Acyl-sn-glycero-3-phosphoglycerol (n-C16:1) + H2O => Glycerophosphoglycerol + H+ + Hexadecenoate (n-C16:1) in the cytosol. Lysophospholipase L2 (2-acylglycerophosphoglycerol, n-C16:1) (EC 3.1.1.5), encoded by U5M_RS15895 or U5M_RS13660. MetaNetX MNXR94225.
- 2-Acyl-sn-glycero-3-phosphoglycerol (n-C18:0) + H2O => Glycerophosphoglycerol + H+ + octadecanoate (n-C18:0) in the cytosol. Lysophospholipase L2 (2-acylglycerophosphoglycerol, n-C18:0) (EC 3.1.1.5), encoded by U5M_RS13660 or U5M_RS15895. MetaNetX MNXR94226.
- 2-Acyl-sn-glycero-3-phosphoglycerol (n-C18:1) + H2O => Glycerophosphoglycerol + H+ + octadecenoate (n-C18:1) in the cytosol. Lysophospholipase L2 (2-acylglycerophosphoglycerol, n-C18:1) (EC 3.1.1.5), encoded by U5M_RS15895 or U5M_RS13660. MetaNetX MNXR94227.